Cardiolipin Biosynthesis CL(14:1(9Z)/15:1(11Z)/15:1(11Z)/22:0) (PW010822)

Organism: Saccharomyces cerevisiae S288C
Source: YMDB

Proteins:
Probable 1-acyl-sn-glycerol-3-phosphate acyltransferase (SLC1, YDL052C, P33333); Glycerol-3-phosphate O-acyltransferase 1 (GPT1, YBL011W, P32784); Glycerol-3-phosphate O-acyltransferase 2 (GPT2, YKR067W, P36148); Lysophospholipid acyltransferase (ALE1, YOR175C, Q08548); CDP-diacylglycerol--glycerol-3-phosphate 3-phosphatidyltransferase (PGS1, YCL004W, P25578); Phosphatidate cytidylyltransferase (CDS1, YBR029C, P38221); Cardiolipin synthase (CRD1, YDL142C, Q07560); Lipase 5 (TGL5, YOR081C, Q12043); Lipase 4 (TGL4, YKR089C, P36165); Phosphatidylglycerophosphatase GEP4, mitochondrial (GEP4, YHR100C, P38812); Taz1p (N1NWI7); Cld1p (N1P9W4); Mitochondrial distribution and morphology protein 35 (MDM35, YKL053C-A, O60200); Mitochondrial distribution and morphology protein 10 (MDM10, YAL010C, P18409); Maintenance of mitochondrial morphology protein 1 (MMM1, YLL006W, P41800); Mitochondrial distribution and morphology protein 34 (MDM34, YGL219C, P53083); Phosphatidate cytidylyltransferase, mitochondrial (TAM41, YGR046W, P53230); Protein UPS1, mitochondrial (UPS1, YLR193C, Q05776); Lysophosphatidic acid:oleoyl-CoA acyltransferase 1 (LOA1, YPR139C, Q06508); Mitochondrial distribution and morphology protein 12 (MDM12, YOL009C, Q92328)

Metabolites:
Coenzyme A; Glycerol 3-phosphate; Pyrophosphate; LPA(16:0/0:0); Cytidine triphosphate; Palmityl-CoA; Dihydroxyacetone phosphate; Cytidine monophosphate; NADPH; NADP; hexadec-2-enoyl-CoA; palmitoyl-CoA; hydron; water; phosphate; PA(16:0/16:1(9Z)); CL(14:1(9Z)/15:1(11Z)/15:1(11Z)/22:0); 1-MLCL(0:0/16:0/16:0/16:0); 2-MLCL(16:0/16:0/16:0/0:0); CDP-DG(14:1(9Z)/15:1(11Z)); CDP-DG(15:1(11Z)/22:0); PA(14:1(9Z)/15:1(11Z)); PGP(16:0/16:0); PG(16:0/16:0); Glycerone phosphate

Reactions of these enzymes among the pathway's metabolites:
1. PA(14:1(9Z)/15:1(11Z)) + Hydrogen Ion + Cytidine triphosphate => Pyrophosphate + CDP-DG(14:1(9Z)/15:1(11Z)); enzyme: Phosphatidate cytidylyltransferase (CDS1), Phosphatidate cytidylyltransferase, mitochondrial (TAM41)
2. CDP-DG(14:1(9Z)/15:1(11Z)) + Glycerol 3-phosphate => PGP(16:0/16:0) + Hydrogen Ion + Cytidine monophosphate; enzyme: CDP-diacylglycerol--glycerol-3-phosphate 3-phosphatidyltransferase (PGS1)
3. PGP(16:0/16:0) + water => phosphate + PG(16:0/16:0); enzyme: Phosphatidylglycerophosphatase GEP4, mitochondrial (GEP4)
4. PG(16:0/16:0) + CDP-DG(15:1(11Z)/22:0) => Cytidine monophosphate + Hydrogen Ion + CL(14:1(9Z)/15:1(11Z)/15:1(11Z)/22:0); enzyme: Cardiolipin synthase (CRD1)
5. CL(14:1(9Z)/15:1(11Z)/15:1(11Z)/22:0) => 1-MLCL(0:0/16:0/16:0/16:0); enzyme: Cld1p (N1P9W4)
6. 2-MLCL(16:0/16:0/16:0/0:0) => CL(14:1(9Z)/15:1(11Z)/15:1(11Z)/22:0); enzyme: Taz1p (N1NWI7)